# Pyruvate metabolism - Ornithobacterium rhinotracheale ORT-UMN 88
KEGG pathway ori00620
Organism: Ornithobacterium rhinotracheale ORT-UMN 88 (Prokaryotes > Bacteria > Bacteroidota > Ornithobacterium)
Genes are placed on KEGG's reference pathway by orthology. The organism may not use every step.
Class: Metabolism > Carbohydrate metabolism

Pyruvate oxidation, pyruvate => acetyl-CoA (module M00307, complete in this genome)
Step 1: Pyruvate + Thiamin diphosphate => 2-(alpha-Hydroxyethyl)thiamine diphosphate. Pyruvate + Thiamin diphosphate <=> 2-(alpha-Hydroxyethyl)thiamine diphosphate + CO2 (R00014, EC 1.2.4.1). Catalysed by pyruvate dehydrogenase E1 component subunit alpha: Q785_09505; pyruvate dehydrogenase E1 component subunit beta: Q785_09865.
Step 2: 2-(alpha-Hydroxyethyl)thiamine diphosphate + Enzyme N6-(lipoyl)lysine <=> [Dihydrolipoyllysine-residue acetyltransferase] S-acetyldihydrolipoyllysine + Thiamin diphosphate (R03270, EC 1.2.4.1). Catalysed by pyruvate dehydrogenase E1 component subunit alpha: Q785_09505; pyruvate dehydrogenase E1 component subunit beta: Q785_09865.
Step 3: [Dihydrolipoyllysine-residue acetyltransferase] S-acetyldihydrolipoyllysine <=> Acetyl-CoA + Enzyme N6-(dihydrolipoyl)lysine. Acetyl-CoA + Enzyme N6-(dihydrolipoyl)lysine <=> CoA + [Dihydrolipoyllysine-residue acetyltransferase] S-acetyldihydrolipoyllysine (R02569, EC 2.3.1.12). Catalysed by pyruvate dehydrogenase E2 component (dihydrolipoyllysine-residue acetyltransferase): Q785_09510.
Alternative to steps 1-3: Pyruvate => Acetyl-CoA. Pyruvate + CoA + NAD+ <=> Acetyl-CoA + CO2 + NADH + H+ (R00209, EC 1.2.1.104). Catalysed by pyruvate dehydrogenase E1 component subunit alpha: Q785_09505; pyruvate dehydrogenase E1 component subunit beta: Q785_09865; dihydrolipoyl dehydrogenase: Q785_09430, Q785_07150; pyruvate dehydrogenase E2 component (dihydrolipoyllysine-residue acetyltransferase): Q785_09510. Alternatively: 2 Reduced ferredoxin + Acetyl-CoA + CO2 + 2 H+ <=> 2 Oxidized ferredoxin + Pyruvate + CoA (R01196, EC 1.2.7.11). Catalysed by 2-oxoglutarate/2-oxoacid ferredoxin oxidoreductase subunit alpha: Q785_08790; 2-oxoglutarate/2-oxoacid ferredoxin oxidoreductase subunit beta: Q785_01540.
Step 4: Enzyme N6-(dihydrolipoyl)lysine <=> Enzyme N6-(lipoyl)lysine. Enzyme N6-(dihydrolipoyl)lysine + NAD+ <=> Enzyme N6-(lipoyl)lysine + NADH + H+ (R07618, EC 1.8.1.4). Catalysed by dihydrolipoyl dehydrogenase: Q785_09430, Q785_07150.

Phosphate acetyltransferase-acetate kinase pathway, acetyl-CoA => acetate (module M00579, complete in this genome)
Step 1: Acetyl-CoA <=> Acetyl phosphate. Acetyl-CoA + Orthophosphate <=> CoA + Acetyl phosphate (R00230, EC 2.3.1.8). Catalysed by phosphate acetyltransferase: Q785_11610.
Step 2: Acetyl phosphate <=> Acetate. ATP + Acetate <=> ADP + Acetyl phosphate (R00315, EC 2.7.2.1). Catalysed by acetate kinase: Q785_11605.

CAM (Crassulacean acid metabolism), light (module M00169, complete in this genome)
Step 1: (S)-Malate <=> Pyruvate + CO2. (S)-Malate + NADP+ <=> Pyruvate + CO2 + NADPH + H+ (R00216, EC 1.1.1.40). Catalysed by malate dehydrogenase (oxaloacetate-decarboxylating)(NADP+): Q785_02185.
Step 2: Pyruvate <=> Phosphoenolpyruvate. ATP + Pyruvate + Orthophosphate <=> AMP + Phosphoenolpyruvate + Diphosphate (R00206, EC 2.7.9.1). Catalysed by pyruvate, orthophosphate dikinase: Q785_00550.

Further reactions
Oxaloacetate <=> (S)-Malate. (S)-Malate + NAD+ <=> Oxaloacetate + NADH + H+ (R00342, EC 1.1.1.37). Catalysed by malate dehydrogenase: Q785_06525.
Phosphoenolpyruvate => Pyruvate. ATP + Pyruvate <=> ADP + Phosphoenolpyruvate (R00200, EC 2.7.1.40). Catalysed by pyruvate kinase: Q785_03610.
Pyruvate => Acetate. Pyruvate + Ubiquinone + H2O <=> Acetate + Ubiquinol + CO2 (R03145, EC 1.2.5.1). Catalysed by pyruvate dehydrogenase (quinone): Q785_01705.
Acetyl-CoA => Malonyl-CoA. ATP + Acetyl-CoA + HCO3- <=> ADP + Orthophosphate + Malonyl-CoA (R00742, EC 6.4.1.2). Catalysed by acetyl-CoA carboxylase, biotin carboxylase subunit: Q785_03075; acetyl-CoA carboxylase carboxyl transferase subunit alpha: Q785_00210; acetyl-CoA carboxylase carboxyl transferase subunit beta: Q785_03870; acetyl-CoA carboxylase biotin carboxyl carrier protein: Q785_03080.
Oxaloacetate <=> Phosphoenolpyruvate. ATP + Oxaloacetate <=> ADP + Phosphoenolpyruvate + CO2 (R00341, EC 4.1.1.49). Catalysed by phosphoenolpyruvate carboxykinase (ATP): Q785_03585.
Phosphoenolpyruvate => Pyruvate. Nucleoside triphosphate + Pyruvate <=> NDP + Phosphoenolpyruvate (R02320, EC 2.7.1.40). Catalysed by pyruvate kinase: Q785_03610.
(S)-Malate <=> Fumarate. (S)-Malate <=> Fumarate + H2O (R01082, EC 4.2.1.2). Catalysed by fumarate hydratase, class II: Q785_04480.

Modules complete in this genome
Phosphate acetyltransferase-acetate kinase pathway, acetyl-CoA => acetate (M00579)
Pyruvate oxidation, pyruvate => acetyl-CoA (M00307)
CAM (Crassulacean acid metabolism), light (M00169)
